A KEGG organism pathway
Organism: Pseudomonas shahriarae (Prokaryotes > Bacteria > other Gammaproteobacteria > Pseudomonas) (part 3 of 3)
Derived from the reference map by orthology, which does not show that the pathway is active here.

Further reactions:
* Thiosulfate <=> Sulfite. Thiosulfate + Cyanide ion <=> Sulfite + Thiocyanate (R01931, EC 2.8.1.1). Catalysed by thiosulfate/3-mercaptopyruvate sulfurtransferase: HU773_003230, HU773_026465; thiosulfate sulfurtransferase: glpE (HU773_025465).
* Carbamoyl phosphate <=> Ammonia + CO2. ATP + Ammonia + HCO3- <=> ADP + Carbamoyl phosphate + H2O (R00150, EC 2.7.2.2). Catalysed by carbamate kinase: arcC (HU773_021425).
* D-Glucose 1-phosphate <=> UDP-glucose. UTP + D-Glucose 1-phosphate <=> Diphosphate + UDP-glucose (R00289, EC 2.7.7.9). Catalysed by UTP--glucose-1-phosphate uridylyltransferase: galU (HU773_012920).
* UDP-glucose <=> UDP-glucuronate. UDP-glucose + H2O + 2 NAD+ <=> UDP-glucuronate + 2 NADH + 2 H+ (R00286, EC 1.1.1.22). Catalysed by UDPglucose 6-dehydrogenase: HU773_014155.
* O-Phospho-L-serine <=> L-Serine. O-Phospho-L-serine + H2O <=> L-Serine + Orthophosphate (R00582, EC 3.1.3.3). Catalysed by phosphoserine phosphatase: serB (HU773_003220); phosphoserine / homoserine phosphotransferase: thrH (HU773_020165).
* (R)-Lactate <=> Pyruvate. (R)-Lactate + NAD+ <=> Pyruvate + NADH + H+ (R00704, EC 1.1.1.28). Catalysed by D-lactate dehydrogenase: HU773_020570.
* Ethanol <=> Acetaldehyde. Ethanol + NADP+ <=> Acetaldehyde + NADPH + H+ (R00746, EC 1.1.1.2). Catalysed by alcohol dehydrogenase (NADP+): HU773_011295, HU773_020355.
* Ethanol <=> Acetaldehyde. Ethanol + NAD+ <=> Acetaldehyde + NADH + H+ (R00754, EC 1.1.1.1). Catalysed by S-(hydroxymethyl)glutathione dehydrogenase / alcohol dehydrogenase: HU773_006815; alcohol dehydrogenase: yiaY (HU773_007350); alcohol / (R,R)-butanediol / aldehyde dehydrogenase: HU773_020760.
* D-Fructose 1-phosphate <=> Glycerone phosphate. D-Fructose 1-phosphate <=> Glycerone phosphate + D-Glyceraldehyde (R02568, EC 4.1.2.13). Catalysed by fructose-bisphosphate aldolase, class II: fba.
* beta-D-Glucose <=> D-Glucono-1,5-lactone. beta-D-Glucose + NAD+ <=> D-Glucono-1,5-lactone + NADH + H+ (R01520, EC 1.1.1.47). Catalysed by glucose 1-dehydrogenase: HU773_010840.
* beta-D-Glucose <=> D-Glucono-1,5-lactone. beta-D-Glucose + NADP+ <=> D-Glucono-1,5-lactone + NADPH + H+ (R01521, EC 1.1.1.47). Catalysed by glucose 1-dehydrogenase: HU773_010840.
* beta-D-Glucose <=> beta-D-Glucose 6-phosphate. ATP + beta-D-Glucose <=> ADP + beta-D-Glucose 6-phosphate (R01600, EC 2.7.1.2). Catalysed by glucokinase: HU773_021795.
* alpha-D-Glucose <=> alpha-D-Glucose 6-phosphate. ATP + alpha-D-Glucose <=> ADP + alpha-D-Glucose 6-phosphate (R01786, EC 2.7.1.2). Catalysed by glucokinase: HU773_021795.
* D-Glucose 1-phosphate <=> alpha-D-Glucose 6-phosphate (R00959, EC 5.4.2.2). Catalysed by phosphoglucomutase: pgm (HU773_013760); phosphomannomutase / phosphoglucomutase: HU773_000120.
* Butanoyl-CoA <=> Crotonoyl-CoA. Butanoyl-CoA + NAD+ <=> Crotonoyl-CoA + NADH + H+ (R01171, EC 1.3.1.44). Catalysed by enoyl-[acyl-carrier protein] reductase / trans-2-enoyl-CoA reductase (NAD+): HU773_019350.
* Butanoyl-CoA <=> Crotonoyl-CoA. Butanoyl-CoA + FAD <=> FADH2 + Crotonoyl-CoA (R01175, EC 1.3.8.1). Catalysed by butyryl-CoA dehydrogenase: HU773_013130.
* myo-Inositol <=> 2,4,6/3,5-Pentahydroxycyclohexanone. myo-Inositol + NAD+ <=> 2,4,6/3,5-Pentahydroxycyclohexanone + NADH + H+ (R01183, EC 1.1.1.18). Catalysed by myo-inositol 2-dehydrogenase / D-chiro-inositol 1-dehydrogenase: HU773_011135.
* 2,4,6/3,5-Pentahydroxycyclohexanone <=> 3D-3,5/4-Trihydroxycyclohexane-1,2-dione. 2,4,6/3,5-Pentahydroxycyclohexanone <=> 3D-3,5/4-Trihydroxycyclohexane-1,2-dione + H2O (R02782, EC 4.2.1.44). Catalysed by inosose dehydratase: iolE (HU773_011120).
* 3D-3,5/4-Trihydroxycyclohexane-1,2-dione <=> 5-Deoxy-D-glucuronate. 3D-3,5/4-Trihydroxycyclohexane-1,2-dione + H2O <=> 5-Deoxy-D-glucuronate (R08603, EC 3.7.1.22). Catalysed by 3D-(3,5/4)-trihydroxycyclohexane-1,2-dione acylhydrolase (decyclizing): iolD (HU773_011130).
* 5-Deoxy-D-glucuronate <=> 2-Deoxy-5-keto-D-gluconic acid (R08503, EC 5.3.1.30). Catalysed by 5-deoxy-glucuronate isomerase: iolB (HU773_011125).
* 2-Deoxy-5-keto-D-gluconic acid <=> 2-Deoxy-5-keto-D-gluconic acid 6-phosphate. 2-Deoxy-5-keto-D-gluconic acid + ATP <=> 2-Deoxy-5-keto-D-gluconic acid 6-phosphate + ADP (R05661, EC 2.7.1.92). Catalysed by 5-dehydro-2-deoxygluconokinase: iolC (HU773_011115).
* Pyridoxamine <=> Pyridoxal. Pyridoxamine + H2O + Oxygen <=> Pyridoxal + Ammonia + Hydrogen peroxide (R01710, EC 1.4.3.5). Catalysed by pyridoxamine 5'-phosphate oxidase: pdxH (HU773_006965), pdxH (HU773_012570).
* Pyridoxine <=> Pyridoxal. Pyridoxine + Oxygen <=> Pyridoxal + Hydrogen peroxide (R01711, EC 1.4.3.5). Catalysed by pyridoxamine 5'-phosphate oxidase: pdxH.
* L-Homoserine <=> O-Phospho-L-homoserine. ATP + L-Homoserine <=> ADP + O-Phospho-L-homoserine (R01771, EC 2.7.1.39). Catalysed by phosphoserine / homoserine phosphotransferase: thrH; homoserine kinase type II: HU773_001350.
* O-Phospho-L-homoserine <=> L-Threonine. O-Phospho-L-homoserine + H2O <=> L-Threonine + Orthophosphate (R01466, EC 4.2.3.1). Catalysed by threonine synthase: thrC (HU773_006380).
* L-Threonine <=> Glycine. L-Threonine <=> Glycine + Acetaldehyde (R00751, EC 4.1.2.48). Catalysed by threonine aldolase: ltaE (HU773_020825), HU773_025825.
* L-Homoserine <=> L-Aspartate 4-semialdehyde. L-Homoserine + NAD+ <=> L-Aspartate 4-semialdehyde + NADH + H+ (R01773, EC 1.1.1.3). Catalysed by homoserine dehydrogenase: HU773_006375.
* L-Homoserine <=> L-Aspartate 4-semialdehyde. L-Homoserine + NADP+ <=> L-Aspartate 4-semialdehyde + NADPH + H+ (R01775, EC 1.1.1.3). Catalysed by homoserine dehydrogenase: HU773_006375.
* L-Homoserine <=> O-Succinyl-L-homoserine. Succinyl-CoA + L-Homoserine <=> CoA + O-Succinyl-L-homoserine (R01777, EC 2.3.1.46). Catalysed by homoserine O-acetyltransferase/O-succinyltransferase: HU773_026370.
* 4-Hydroxyphenylacetate <=> 3,4-Dihydroxyphenylacetate. 4-Hydroxyphenylacetate + Oxygen + NADH + H+ <=> 3,4-Dihydroxyphenylacetate + NAD+ + H2O (R02698, EC 1.14.14.9). Catalysed by 4-hydroxyphenylacetate 3-monooxygenase: HU773_015390.
* N-Succinyl-LL-2,6-diaminoheptanedioate <=> LL-2,6-Diaminoheptanedioate. N-Succinyl-LL-2,6-diaminoheptanedioate + H2O <=> Succinate + LL-2,6-Diaminoheptanedioate (R02734, EC 3.5.1.18). Catalysed by succinyl-diaminopimelate desuccinylase: dapE (HU773_006640).
* LL-2,6-Diaminoheptanedioate <=> meso-2,6-Diaminoheptanedioate (R02735, EC 5.1.1.7). Catalysed by diaminopimelate epimerase: HU773_017500, dapF (HU773_027230).
* meso-2,6-Diaminoheptanedioate <=> L-Lysine. meso-2,6-Diaminoheptanedioate <=> L-Lysine + CO2 (R00451, EC 4.1.1.20). Catalysed by diaminopimelate decarboxylase: HU773_011265, lysA (HU773_027225).
* L-Fuculose 1-phosphate <=> (S)-Lactaldehyde + Glycerone phosphate. L-Fuculose 1-phosphate <=> Glycerone phosphate + (S)-Lactaldehyde (R02262, EC 4.1.2.17). Catalysed by L-fuculose-phosphate aldolase: HU773_007335.
* D-Fructose <=> D-Fructose 1-phosphate. Protein N(pi)-phospho-L-histidine + D-Fructose <=> Protein histidine + D-Fructose 1-phosphate (R03232, EC 2.7.1.202). Catalysed by fructose PTS system EIIBC or EIIC component: HU773_023785.
* 2-Carboxy-2,5-dihydro-5-oxofuran-2-acetate <=> 3-Carboxy-cis,cis-muconate (R03307, EC 5.5.1.2). Catalysed by 3-carboxy-cis,cis-muconate cycloisomerase: HU773_007155.
* 2-Carboxy-2,5-dihydro-5-oxofuran-2-acetate <=> 2-Oxo-2,3-dihydrofuran-5-acetate. 2-Carboxy-2,5-dihydro-5-oxofuran-2-acetate <=> 2-Oxo-2,3-dihydrofuran-5-acetate + CO2 (R03470, EC 4.1.1.44). Catalysed by 4-carboxymuconolactone decarboxylase: pcaC (HU773_007165), HU773_017505, HU773_023545.
* D-Allose 6-phosphate <=> D-Allulose 6-phosphate (R09030, EC 5.3.1.6). Catalysed by ribose 5-phosphate isomerase B: rpiB.
* Geranoyl-CoA <=> 3-(4-Methylpent-3-en-1-yl)pent-2-enedioyl-CoA. ATP + Geranoyl-CoA + HCO3- <=> ADP + Orthophosphate + 3-(4-Methylpent-3-en-1-yl)pent-2-enedioyl-CoA (R03494, EC 6.4.1.5). Catalysed by geranyl-CoA carboxylase alpha subunit: HU773_010435; geranyl-CoA carboxylase beta subunit: atuC (HU773_010450).
* 3-(4-Methylpent-3-en-1-yl)pent-2-enedioyl-CoA <=> 3-Hydroxy-3-(4-methylpent-3-en-1-yl)glutaryl-CoA. 3-Hydroxy-3-(4-methylpent-3-en-1-yl)glutaryl-CoA <=> 3-(4-Methylpent-3-en-1-yl)pent-2-enedioyl-CoA + H2O (R03493, EC 4.2.1.57). Catalysed by isohexenylglutaconyl-CoA hydratase: HU773_010440.
* 3-Hydroxy-3-(4-methylpent-3-en-1-yl)glutaryl-CoA <=> 7-Methyl-3-oxo-6-octenoyl-CoA. 3-Hydroxy-3-(4-methylpent-3-en-1-yl)glutaryl-CoA <=> 7-Methyl-3-oxo-6-octenoyl-CoA + Acetate (R08090, EC 4.1.3.4). Catalysed by hydroxymethylglutaryl-CoA lyase: HU773_016625.
* 7-Methyl-3-oxo-6-octenoyl-CoA <=> 5-Methylhex-4-enoyl-CoA + Acetyl-CoA. 7-Methyl-3-oxo-6-octenoyl-CoA + CoA <=> 5-Methylhex-4-enoyl-CoA + Acetyl-CoA (R08091, EC 2.3.1.16). Catalysed by acetyl-CoA acyltransferase: HU773_009795, fadA.
* (2E)-5-Methylhexa-2,4-dienoyl-CoA <=> 3-Hydroxy-5-methylhex-4-enoyl-CoA. (2E)-5-Methylhexa-2,4-dienoyl-CoA + H2O <=> 3-Hydroxy-5-methylhex-4-enoyl-CoA (R08093, EC 4.2.1.17). Catalysed by enoyl-CoA hydratase: HU773_013135; 3-hydroxyacyl-CoA dehydrogenase / enoyl-CoA hydratase / 3-hydroxybutyryl-CoA epimerase: HU773_020250; 3-hydroxyacyl-CoA dehydrogenase / enoyl-CoA hydratase / 3-hydroxybutyryl-CoA epimerase / enoyl-CoA isomerase: fadB.
* 3-Hydroxy-5-methylhex-4-enoyl-CoA <=> 5-Methyl-3-oxo-4-hexenoyl-CoA. 3-Hydroxy-5-methylhex-4-enoyl-CoA + NAD+ <=> 5-Methyl-3-oxo-4-hexenoyl-CoA + NADH + H+ (R08094, EC 1.1.1.35). Catalysed by 3-hydroxyacyl-CoA dehydrogenase / enoyl-CoA hydratase / 3-hydroxybutyryl-CoA epimerase: HU773_020250; 3-hydroxyacyl-CoA dehydrogenase / enoyl-CoA hydratase / 3-hydroxybutyryl-CoA epimerase / enoyl-CoA isomerase: fadB.
* 5-Methyl-3-oxo-4-hexenoyl-CoA <=> 3-Methylcrotonyl-CoA. 5-Methyl-3-oxo-4-hexenoyl-CoA + CoA <=> 3-Methylcrotonyl-CoA + Acetyl-CoA (R08095, EC 2.3.1.16). Catalysed by acetyl-CoA acyltransferase: HU773_009795, fadA.
* Chloranil <=> Tetrachlorohydroquinone. Tetrachlorohydroquinone + NAD+ <=> Chloranil + NADH + H+ (R11585, EC 1.1.1.404). Catalysed by tetrachlorobenzoquinone reductase: HU773_000600.
* 2-Aminoethylphosphonate <=> Phosphonoacetaldehyde. 2-Aminoethylphosphonate + Pyruvate <=> Phosphonoacetaldehyde + L-Alanine (R04152, EC 2.6.1.37). Catalysed by 2-aminoethylphosphonate-pyruvate transaminase: HU773_016730.
* O-Phospho-L-serine <=> 3-Phosphonooxypyruvate. O-Phospho-L-serine + 2-Oxoglutarate <=> 3-Phosphonooxypyruvate + L-Glutamate (R04173, EC 2.6.1.52). Catalysed by phosphoserine aminotransferase: serC (HU773_009885).
* 2,3,4,5-Tetrahydrodipicolinate <=> (2S,4S)-4-Hydroxy-2,3,4,5-tetrahydrodipicolinate. 2,3,4,5-Tetrahydrodipicolinate + NAD+ + H2O <=> (2S,4S)-4-Hydroxy-2,3,4,5-tetrahydrodipicolinate + NADH + H+ (R04198, EC 1.17.1.8). Catalysed by 4-hydroxy-tetrahydrodipicolinate reductase: dapB (HU773_004600).
* 2,3,4,5-Tetrahydrodipicolinate <=> (2S,4S)-4-Hydroxy-2,3,4,5-tetrahydrodipicolinate. 2,3,4,5-Tetrahydrodipicolinate + NADP+ + H2O <=> (2S,4S)-4-Hydroxy-2,3,4,5-tetrahydrodipicolinate + NADPH + H+ (R04199, EC 1.17.1.8). Catalysed by 4-hydroxy-tetrahydrodipicolinate reductase: dapB.
* 3-Chloro-cis,cis-muconate <=> Protoanemonin. 3-Chloro-cis,cis-muconate <=> Protoanemonin + Hydrochloric acid + CO2 (R05390, EC 5.5.1.1). Catalysed by muconate cycloisomerase: HU773_004255.
* 2,3,4,5-Tetrahydrodipicolinate <=> N-Succinyl-2-L-amino-6-oxoheptanedioate. Succinyl-CoA + 2,3,4,5-Tetrahydrodipicolinate + H2O <=> CoA + N-Succinyl-2-L-amino-6-oxoheptanedioate (R04365, EC 2.3.1.117). Catalysed by 2,3,4,5-tetrahydropyridine-2,6-dicarboxylate N-succinyltransferase: dapD (HU773_006665).
* N-Succinyl-LL-2,6-diaminoheptanedioate <=> N-Succinyl-2-L-amino-6-oxoheptanedioate. N-Succinyl-LL-2,6-diaminoheptanedioate + 2-Oxoglutarate <=> N-Succinyl-2-L-amino-6-oxoheptanedioate + L-Glutamate (R04475, EC 2.6.1.17). Catalysed by acetylornithine/N-succinyldiaminopimelate aminotransferase: HU773_019335, HU773_025595; N-succinyldiaminopimelate aminotransferase: dapC (HU773_006680).
* Ethanol <=> Acetaldehyde. Ethanol + 2 Ferricytochrome c <=> 2 Ferrocytochrome c + Acetaldehyde + 2 H+ (R05198, EC 1.1.2.8). Catalysed by alcohol dehydrogenase (cytochrome c): exaA (HU773_016975).
* 2-Chloroethanol <=> Chloroacetaldehyde. 2-Chloroethanol + 2 Ferricytochrome c <=> Chloroacetaldehyde + 2 Ferrocytochrome c + 2 H+ (R05285, EC 1.1.2.8). Catalysed by alcohol dehydrogenase (cytochrome c): exaA.
* Chloroacetaldehyde <=> Chloroacetic acid. Chloroacetaldehyde + NAD+ + H2O <=> Chloroacetic acid + NADH + H+ (R05286, EC 1.2.1.3). Catalysed by aldehyde dehydrogenase (NAD+): HU773_010690, HU773_013620.
* 4-Methylmuconolactone <=> 3-Methyl-cis,cis-hexadienedioate (R05300, EC 5.5.1.1). Catalysed by muconate cycloisomerase: HU773_004255.
* trans-3-Chloro-2-propene-1-ol <=> trans-3-Chloroallyl aldehyde. trans-3-Chloro-2-propene-1-ol + NAD+ <=> trans-3-Chloroallyl aldehyde + NADH + H+ (R05233, EC 1.1.1.1). Catalysed by S-(hydroxymethyl)glutathione dehydrogenase / alcohol dehydrogenase: HU773_006815; alcohol dehydrogenase: yiaY.
* trans-3-Chloroallyl aldehyde <=> trans-3-Chloroacrylic acid. trans-3-Chloroallyl aldehyde + H2O <=> trans-3-Chloroacrylic acid + 2 H+ (R05237, EC 1.2.1.3). Catalysed by aldehyde dehydrogenase (NAD+): HU773_010690, HU773_013620.
* cis-3-Chloro-2-propene-1-ol <=> cis-3-Chloroallyl aldehyde. cis-3-Chloro-2-propene-1-ol + NAD+ <=> cis-3-Chloroallyl aldehyde + NADH + H+ (R05234, EC 1.1.1.1). Catalysed by S-(hydroxymethyl)glutathione dehydrogenase / alcohol dehydrogenase: HU773_006815; alcohol dehydrogenase: yiaY.
* cis-3-Chloroallyl aldehyde <=> cis-3-Chloroacrylic acid. cis-3-Chloroallyl aldehyde + H2O <=> cis-3-Chloroacrylic acid + 2 H+ (R05238, EC 1.2.1.3). Catalysed by aldehyde dehydrogenase (NAD+): HU773_010690, HU773_013620.
* Phenylacetaldehyde <=> Phenylacetic acid. Phenylacetaldehyde + NAD+ + H2O <=> Phenylacetic acid + NADH + H+ (R02536, EC 1.2.1.39). Catalysed by phenylacetaldehyde dehydrogenase: HU773_017915.
* Benzoylacetyl-CoA <=> Benzoyl-CoA. Benzoylacetyl-CoA + CoA <=> Benzoyl-CoA + Acetyl-CoA (R05506, EC 2.3.1.16). Catalysed by acetyl-CoA acyltransferase: HU773_009795, fadA.
* 4-Chlorocatechol <=> 3-Chloro-cis,cis-muconate. 4-Chlorocatechol + Oxygen <=> 3-Chloro-cis,cis-muconate (R04258, EC 1.13.11.1). Catalysed by catechol 1,2-dioxygenase: catA.
* N-Cyclohexylformamide <=> Cyclohexyl isocyanide. N-Cyclohexylformamide <=> Cyclohexyl isocyanide + H2O (R05771, EC 4.2.1.103). Catalysed by cyclohexyl-isocyanide hydratase: HU773_010815.
* 1-Hydroxymethylnaphthalene <=> 1-Naphthaldehyde. 1-Hydroxymethylnaphthalene + NAD+ <=> 1-Naphthaldehyde + NADH + H+ (R06917, EC 1.1.1.1). Catalysed by S-(hydroxymethyl)glutathione dehydrogenase / alcohol dehydrogenase: HU773_006815; alcohol dehydrogenase: yiaY.
* (2-Naphthyl)methanol <=> 2-Naphthaldehyde. (2-Naphthyl)methanol + NAD+ <=> 2-Naphthaldehyde + NADH + H+ (R06927, EC 1.1.1.1). Catalysed by S-(hydroxymethyl)glutathione dehydrogenase / alcohol dehydrogenase: HU773_006815; alcohol dehydrogenase: yiaY.
* 2-Phenylacetamide <=> Phenylacetic acid. 2-Phenylacetamide + H2O <=> Phenylacetic acid + Ammonia (R02540, EC 3.5.1.4). Catalysed by amidase: HU773_007265, HU773_017670.
* Benzamide <=> Benzoate. Benzamide + H2O <=> Benzoate + Ammonia (R05590, EC 3.5.1.4). Catalysed by amidase: HU773_007265, HU773_017670.
* Trinitrotoluene <=> 4-Hydroxylamino-2,6-dinitrotoluene. Trinitrotoluene + 2 NADPH + 2 H+ <=> 4-Hydroxylamino-2,6-dinitrotoluene + 2 NADP+ + H2O (R08014, EC 1.-.-.-). Catalysed by nitroreductase / dihydropteridine reductase: nfsB (HU773_015370); N-ethylmaleimide reductase: HU773_012235.
* Trinitrotoluene <=> 4-Hydroxylamino-2,6-dinitrotoluene. Trinitrotoluene + 2 NADH + 2 H+ <=> 4-Hydroxylamino-2,6-dinitrotoluene + 2 NAD+ + H2O (R08017, EC 1.-.-.-). Catalysed by nitroreductase / dihydropteridine reductase: nfsB; N-ethylmaleimide reductase: HU773_012235.
* Trinitrotoluene <=> 2-Hydroxylamino-4,6-dinitrotoluene. Trinitrotoluene + 2 NADH + 2 H+ <=> 2-Hydroxylamino-4,6-dinitrotoluene + 2 NAD+ + H2O (R08042, EC 1.-.-.-). Catalysed by nitroreductase / dihydropteridine reductase: nfsB; N-ethylmaleimide reductase: HU773_012235.
* Links (R)-(+)-Citronellal and Citronellate. (R)-(+)-Citronellal + NAD+ + H2O <=> Citronellate + NADH + H+ (R08087, EC 1.2.1.-). Catalysed by citronellol/citronellal dehydrogenase: HU773_010455.
* Citronellate <=> Citronellyl-CoA. Citronellate + CoA + ATP <=> Citronellyl-CoA + AMP + Diphosphate (R08088, EC 6.2.1.-). Catalysed by citronellyl-CoA synthetase: HU773_009715.
* Citronellyl-CoA <=> Geranoyl-CoA. Citronellyl-CoA + Acceptor <=> Geranoyl-CoA + Reduced acceptor (R08089, EC 1.3.99.-). Catalysed by citronellyl-CoA dehydrogenase: atuD (HU773_010445).
* Links (S)-(-)-Citronellal and Citronellate. (S)-(-)-Citronellal + NAD+ + H2O <=> Citronellate + NADH + H+ (R08096, EC 1.2.1.-). Catalysed by citronellol/citronellal dehydrogenase: HU773_010455.
* 2-Fluorobenzoate <=> 2-Fluorocyclohexadiene-cis,cis-1,2-diol-1-carboxylate. 2-Fluorobenzoate + NADH + H+ + Oxygen <=> 2-Fluorocyclohexadiene-cis,cis-1,2-diol-1-carboxylate + NAD+ (R08100, EC 1.14.12.10). Catalysed by benzoate/toluate 1,2-dioxygenase subunit alpha: HU773_013505; benzoate/toluate 1,2-dioxygenase subunit beta: benB; benzoate/toluate 1,2-dioxygenase reductase component: HU773_013515.
* 2-Fluorobenzoate <=> 6-Fluorocyclohexadiene-cis,cis-1,2-diol-1-carboxylate. 2-Fluorobenzoate + NADH + H+ + Oxygen <=> 6-Fluorocyclohexadiene-cis,cis-1,2-diol-1-carboxylate + NAD+ (R08101, EC 1.14.12.10). Catalysed by benzoate/toluate 1,2-dioxygenase subunit alpha: HU773_013505; benzoate/toluate 1,2-dioxygenase subunit beta: benB; benzoate/toluate 1,2-dioxygenase reductase component: HU773_013515.
* 3-Fluorocatechol <=> 2-Fluoro-cis,cis-muconate. 3-Fluorocatechol + Oxygen <=> 2-Fluoro-cis,cis-muconate (R08114, EC 1.13.11.1). Catalysed by catechol 1,2-dioxygenase: catA.
* 4-Fluorocatechol <=> 3-Fluoro-cis,cis-muconate. 4-Fluorocatechol + Oxygen <=> 3-Fluoro-cis,cis-muconate (R08115, EC 1.13.11.1). Catalysed by catechol 1,2-dioxygenase: catA.
* 3-Fluoro-cis,cis-muconate <=> 4-Fluoromuconolactone (R08116, EC 5.5.1.1). Catalysed by muconate cycloisomerase: HU773_004255.
* 3-Fluorobenzoate <=> 3-Fluorocyclohexadiene-cis,cis-1,2-diol-1-carboxylate. 3-Fluorobenzoate + NADH + Oxygen + H+ <=> 3-Fluorocyclohexadiene-cis,cis-1,2-diol-1-carboxylate + NAD+ (R08108, EC 1.14.12.10). Catalysed by benzoate/toluate 1,2-dioxygenase subunit alpha: HU773_013505; benzoate/toluate 1,2-dioxygenase subunit beta: benB; benzoate/toluate 1,2-dioxygenase reductase component: HU773_013515.
* 3-Fluorocyclohexadiene-cis,cis-1,2-diol-1-carboxylate <=> 3-Fluorocatechol. 3-Fluorocyclohexadiene-cis,cis-1,2-diol-1-carboxylate + NAD+ <=> 3-Fluorocatechol + NADH + CO2 + H+ (R08111, EC 1.3.1.25). Catalysed by dihydroxycyclohexadiene carboxylate dehydrogenase: HU773_013520.
* 3-Fluorobenzoate <=> 5-Fluorocyclohexadiene-cis,cis-1,2-diol-1-carboxylate. 3-Fluorobenzoate + NADH + H+ + Oxygen <=> 5-Fluorocyclohexadiene-cis,cis-1,2-diol-1-carboxylate + NAD+ (R08109, EC 1.14.12.10). Catalysed by benzoate/toluate 1,2-dioxygenase subunit alpha: HU773_013505; benzoate/toluate 1,2-dioxygenase subunit beta: benB; benzoate/toluate 1,2-dioxygenase reductase component: HU773_013515.
* 5-Fluorocyclohexadiene-cis,cis-1,2-diol-1-carboxylate <=> 4-Fluorocatechol. 5-Fluorocyclohexadiene-cis,cis-1,2-diol-1-carboxylate + NAD+ <=> 4-Fluorocatechol + NADH + CO2 + H+ (R08112, EC 1.3.1.25). Catalysed by dihydroxycyclohexadiene carboxylate dehydrogenase: HU773_013520.
* 4-Fluorobenzoate <=> 4-Fluorocyclohexadiene-cis,cis-1,2-diol-1-carboxylate. 4-Fluorobenzoate + NADH + H+ + Oxygen <=> 4-Fluorocyclohexadiene-cis,cis-1,2-diol-1-carboxylate + NAD+ (R08110, EC 1.14.12.10). Catalysed by benzoate/toluate 1,2-dioxygenase subunit alpha: HU773_013505; benzoate/toluate 1,2-dioxygenase subunit beta: benB; benzoate/toluate 1,2-dioxygenase reductase component: HU773_013515.
* 4-Fluorocyclohexadiene-cis,cis-1,2-diol-1-carboxylate <=> 4-Fluorocatechol. 4-Fluorocyclohexadiene-cis,cis-1,2-diol-1-carboxylate + NAD+ <=> 4-Fluorocatechol + NADH + CO2 + H+ (R08113, EC 1.3.1.25). Catalysed by dihydroxycyclohexadiene carboxylate dehydrogenase: HU773_013520.
* Tetrachlorocatechol <=> Tetrachloro-cis,cis-muconate. Tetrachlorocatechol + Oxygen <=> Tetrachloro-cis,cis-muconate (R09134, EC 1.13.11.1). Catalysed by catechol 1,2-dioxygenase: catA.
* 1D-chiro-Inositol <=> 1-Keto-D-chiro-inositol. 1D-chiro-Inositol + NAD+ <=> 1-Keto-D-chiro-inositol + NADH + H+ (R09951, EC 1.1.1.369). Catalysed by myo-inositol 2-dehydrogenase / D-chiro-inositol 1-dehydrogenase: HU773_011135.
* Links beta-Citronellol and (R)-(+)-Citronellal. beta-Citronellol + NAD+ <=> (R)-(+)-Citronellal + NADH + H+ (R10125, EC 1.1.1.-). Catalysed by citronellol/citronellal dehydrogenase: HU773_010455.
* Links (-)-Citronellol and (S)-(-)-Citronellal. (-)-Citronellol + NAD+ <=> (S)-(-)-Citronellal + NADH + H+ (R10126, EC 1.1.1.-). Catalysed by citronellol/citronellal dehydrogenase: HU773_010455.
* Methanesulfonic acid <=> Sulfite. Methanesulfonic acid + Reduced FMN + Oxygen <=> FMN + Sulfite + H2O + Formaldehyde (R10206, EC 1.14.14.34, 1.14.14.5). Catalysed by FMN reductase: ssuE (HU773_026800); alkanesulfonate monooxygenase: ssuD (HU773_026790).
* 2,4-Dimethylphenol <=> 4-Hydroxy-3-methylbenzaldehyde. 2,4-Dimethylphenol + 4 Oxidized azurin + H2O <=> 4-Hydroxy-3-methylbenzaldehyde + 4 Reduced azurin + 4 H+ (R11194, EC 1.17.9.1). Catalysed by 4-cresol dehydrogenase (hydroxylating) flavoprotein subunit: HU773_015595.
* 2-Aminoethylphosphonate <=> Phosphonoacetaldehyde. 2-Aminoethylphosphonate + Oxygen + H2O <=> Phosphonoacetaldehyde + Ammonia + Hydrogen peroxide (R13389, EC 1.5.3.27). Catalysed by 2-(methylaminoethyl)phosphonate oxidase: HU773_026565.
* 3,24-Dioxocholest-4-en-26-oyl-CoA <=> 3-Oxochol-4-en-24-oyl-CoA. 3,24-Dioxocholest-4-en-26-oyl-CoA + CoA <=> 3-Oxochol-4-en-24-oyl-CoA + Propanoyl-CoA (R13467, EC 2.3.1.16). Catalysed by acetyl-CoA acyltransferase: HU773_009795, fadA.
* 3,22-Dioxochol-4-en-24-oyl-CoA <=> 3-Oxopregnene-20-carboxyl-CoA. 3,22-Dioxochol-4-en-24-oyl-CoA + CoA <=> 3-Oxopregnene-20-carboxyl-CoA + Acetyl-CoA (R13471, EC 2.3.1.16). Catalysed by acetyl-CoA acyltransferase: HU773_009795, fadA.
* 3-[(3aS,4S,5R,7aS)-5-Hydroxy-7a-methyl-1-oxooctahydro-1H-inden-4-yl]-3-oxopropanoyl-CoA <=> (3aS,4S,5R,7aS)-5-Hydroxy-7a-methyl-1-oxooctahydro-1H-indene-4-carboxyl-CoA + Acetyl-CoA. 3-[(3aS,4S,5R,7aS)-5-Hydroxy-7a-methyl-1-oxooctahydro-1H-inden-4-yl]-3-oxopropanoyl-CoA + CoA <=> (3aS,4S,5R,7aS)-5-Hydroxy-7a-methyl-1-oxooctahydro-1H-indene-4-carboxyl-CoA + Acetyl-CoA (R13479, EC 2.3.1.16). Catalysed by acetyl-CoA acyltransferase: HU773_009795, fadA.
* 9-Carboxy-6-methyl-3,7-dioxononanoyl-CoA <=> 7-Carboxy-4-methyl-5-oxoheptanoyl-CoA. 9-Carboxy-6-methyl-3,7-dioxononanoyl-CoA + CoA <=> 7-Carboxy-4-methyl-5-oxoheptanoyl-CoA + Acetyl-CoA (R13483, EC 2.3.1.16). Catalysed by acetyl-CoA acyltransferase: HU773_009795, fadA.

Other genes on the map:
* HU773_020630: CoA transferase [K01796; EC 5.1.99.4]
* fdx (HU773_006095): ISC system 2Fe-2S type ferredoxin [K04755]
* sfnG (HU773_014470): dimethyl sulfone monooxygenase SfnG [K17228; EC 1.14.14.35]

This pathway is Microbial metabolism in diverse environments - Pseudomonas shahriarae.
KEGG pathway pshh01120

Modules complete in this genome:
* Pentose phosphate pathway (Pentose phosphate cycle) (M00004)
* Pentose phosphate pathway, oxidative phase, glucose-6P => ribulose-5P (M00006)
* Pentose phosphate pathway, non-oxidative phase, fructose-6P => ribose-5P (M00007)
* Entner-Doudoroff pathway, glucose-6P => glyceraldehyde-3P + pyruvate (M00008)
* Assimilatory sulfate reduction, sulfate => H2S (M00176)
* Denitrification, nitrate => nitrogen (M00529)
* Homoprotocatechuate degradation, homoprotocatechuate => 2-oxohept-3-enedioate (M00533)
* Assimilatory nitrate reduction, nitrate => ammonia (M00531)
* Benzoate degradation, benzoate => catechol / methylbenzoate => methylcatechol (M00551)
* Anthranilate degradation, anthranilate => catechol (M00637)
* Catechol ortho-cleavage, catechol => 3-oxoadipate (M00568)
* Lysine degradation, bacteria, L-lysine => glutarate => succinate/acetyl-CoA (M00957)
* Methylcitrate cycle (M00982)
